# Other glycan degradation - Pteropus vampyrus (Indian flying fox)
KEGG pathway pgig00511
Organism: Pteropus vampyrus (Indian flying fox) (Eukaryotes > Animals > Mammals > Chiroptera)
Genes are placed on KEGG's reference pathway by orthology. The organism may not use every step.
Class: Metabolism > Glycan biosynthesis and metabolism

## Genes
* NEU1 (120618907): sialidase-1 [K01186; EC 3.2.1.18]
* MAN2C1 (120597919): alpha-mannosidase [K01191; EC 3.2.1.24]
* MANBA (120591253): beta-mannosidase [K01192; EC 3.2.1.25]
* GBA (120592126): glucosylceramidase [K01201; EC 3.2.1.45]
* FUCA1 (120595955): tissue alpha-L-fucosidase isoform X1 [K01206; EC 3.2.1.51]
* FUCA2 (120607907): plasma alpha-L-fucosidase [K01206; EC 3.2.1.51]
* ENGASE (120600347): mannosyl-glycoprotein endo-beta-N-acetylglucosaminidase [K01227; EC 3.2.1.96]
* AGA (120618406): N4-(beta-N-acetylglucosaminyl)-L-asparaginase [K01444; EC 3.5.1.26]
* GLB1 (120586787): beta-galactosidase [K12309; EC 3.2.1.23]
* MAN2B1 (120618549): lysosomal alpha-mannosidase [K12311; EC 3.2.1.24]
* NEU3 (120590351): sialidase-2/3/4 [K12357; EC 3.2.1.18]
* NEU2 (120596873): sialidase-2/3/4 [K12357; EC 3.2.1.18]
* NEU4 (120600419): sialidase-2/3/4 [K12357; EC 3.2.1.18]
* HEXA (120597867): hexosaminidase [K12373; EC 3.2.1.52]
* HEXB (120598586): hexosaminidase [K12373; EC 3.2.1.52]
* HEXD (120600125): hexosaminidase [K14459; EC 3.2.1.52]
* GBA2 (120612861): non-lysosomal glucosylceramidase [K17108; EC 3.2.1.45]
